MetaCyc:Rubisco shunt in an organism or community that the file does not name
Subsystem of Model Exported from COBRA Toolbox (emilpaulitz/PCM), a genome-scale metabolic model of an organism or community that the file does not name. It holds 8 reactions and 24 genes.

1. 2-phospho-D-glycerate hydro-lyase (phosphoenolpyruvate-forming) (R00658), EC 4.2.1.11
   2-Phosphoglycerate <=> H2O, water + Phosphoenolpyruvate  (chloroplast)
   Genes: LOC116258325 or lcl_NC_045145.1_prot_XP_031491276.1_2074

2. RuBisCO (RBC_h), EC 4.1.1.39
   H2O, water + CO2, carbon dioxide + Ribulose 1,5-bisphosphate => 2 H+, proton + 2 3-Phosphoglycerate + rubisco carboxylation/oxygenation constraint  (chloroplast)
   Genes: (rbcL_GeneID:67273251_ribulose and At1g67090) or (rbcL_GeneID:67273251_ribulose and At5g38410) or (rbcL_GeneID:67273251_ribulose and At5g38420) or (rbcL_GeneID:67273251_ribulose and At5g38430)

3. D-Fructose 6-phosphate:D-glyceraldehyde-3-phosphate glycolaldehyde transferase (R01067), EC 2.2.1.1
   D-Fructose 6-phosphate + Glyceraldehyde 3-phosphate <=> 2 H+, proton + Xylulose 5-phosphate + Erythrose 4-phosphate  (chloroplast)
   Genes: LOC116262434 or LOC116265413 or lcl_NC_045147.1_prot_XP_031497659.1_1702

4. sedoheptulose-7-phosphate:D-glyceraldehyde-3-phosphate glyceronetransferase (R08575), EC 2.2.1.2
   2 H+, proton + Glyceraldehyde 3-phosphate + Sedoheptulose 7-phosphate <=> D-Fructose 6-phosphate + Erythrose 4-phosphate  (chloroplast)
   Genes: LOC116249248 or LOC116258035 or lcl_NC_045144.1_prot_XP_031490953.1_1191

5. Pyr kinase (PyrK_h), EC 2.7.1.40
   Adenosine 5-diphosphate + Phosphoenolpyruvate + H+, proton => Adenosine 5-triphosphate + Pyruvate  (chloroplast)
   Genes: (At1g32440 and (lcl_NC_045138.2_prot_XP_031490651.1_2184 or lcl_NC_045139.1_prot_XP_031475948.1_1795)) or ((lcl_NC_045138.2_prot_XP_031490651.1_2184 or lcl_NC_045139.1_prot_XP_031475948.1_1795) and At5g52920)

6. Ru5P kinase (Ru5PK_h), EC 2.7.1.19
   Adenosine 5-triphosphate + Ribulose 5-phosphate => Adenosine 5-diphosphate + H+, proton + Ribulose 1,5-bisphosphate  (chloroplast)
   Genes: LOC116253731 or LOC116266337 or lcl_NC_045141.1_prot_XP_031484565.1_1635 or lcl_NC_045149.1_prot_XP_031503364.1_1743

7. D-Ribulose-5-phosphate 3-epimerase (R01529), EC 5.1.3.1
   Ribulose 5-phosphate <=> Xylulose 5-phosphate  (chloroplast)
   Genes: LOC116255712 or lcl_NC_045138.2_prot_XP_031487509.1_4914

8. D-phosphoglycerate 2,3-phosphomutase (R01518), EC 5.4.2.11, 5.4.2.12
   2-Phosphoglycerate <=> 3-Phosphoglycerate  (chloroplast)
   Genes: lcl_NC_045145.1_prot_XP_031491420.2_1385

Genes: LOC116258325, lcl_NC_045145.1_prot_XP_031491276.1_2074, LOC116262434, LOC116265413, lcl_NC_045147.1_prot_XP_031497659.1_1702, lcl_NC_045145.1_prot_XP_031491420.2_1385, LOC116255712, lcl_NC_045138.2_prot_XP_031487509.1_4914, LOC116249248, LOC116258035, lcl_NC_045144.1_prot_XP_031490953.1_1191, At1g32440, lcl_NC_045138.2_prot_XP_031490651.1_2184, lcl_NC_045139.1_prot_XP_031475948.1_1795, At5g52920, rbcL_GeneID:67273251_ribulose, At1g67090, At5g38410, At5g38420, At5g38430, LOC116253731, LOC116266337, lcl_NC_045141.1_prot_XP_031484565.1_1635, lcl_NC_045149.1_prot_XP_031503364.1_1743